AGORA 1.03 Clostridium innocuum 2959: Nucleotide salvage pathway
Organism: Clostridium innocuum 2959
4 reactions and 4 genes.

1. Adenine Phosphoribosyltransferase (ADPT), EC 2.4.2.7, 2.4.2.8
   Adenine + 5-Phospho-alpha-D-ribose 1-diphosphate → AMP + Diphosphate  (cytosol)
   Genes: g.32468.CDS.3775

2. Guanine Phosphoribosyltransferase (GUAPRT), EC 2.4.2.22, 2.4.2.7, 2.4.2.8
   Guanine + 5-Phospho-alpha-D-ribose 1-diphosphate → GMP + Diphosphate  (cytosol)
   Genes: g.32468.CDS.805

3. Hypoxanthine Phosphoribosyltransferase (Hypoxanthine) (HXPRT), EC 2.4.2.8
   Hypoxanthine + 5-Phospho-alpha-D-ribose 1-diphosphate → IMP + Diphosphate  (cytosol)
   Genes: g.32468.CDS.805

4. uracil phosphoribosyltransferase (UPPRT), EC 2.4.2.9
   5-Phospho-alpha-D-ribose 1-diphosphate + uracil → Diphosphate + UMP  (cytosol)
   Genes: (g.32468.CDS.2088 or g.32468.CDS.1538) and g.32468.CDS.2088